One subsystem of 1946066.0 (lanl/friendlyNets), a genome-scale metabolic model of Atopobium sp. UBA2090: 13 reactions and 6 genes.
The model file names no subsystems; reactions are grouped by the subsystem or pathway that their identifiers have in BiGG, VMH, KEGG or MetaCyc, so a group may be only a fragment of its pathway.

reaction | equation | compartment | EC | gene rule | PMID
1-Deoxy-D-xylulose-5-phosphate isomeroreductase | 2-C-methyl-D-erythritol4-phosphate + NADP <-> 1-deoxy-D-xylulose5-phosphate + NADPH + H+ | cytosol | 1.1.1.267 | QUC04932.1 | -
CTP: 2-C-Methyl-D-erythritol 4-phosphate cytidylyltransferase | CTP + 2-C-methyl-D-erythritol4-phosphate -> PPi + 4--cytidine5-diphospho-2-C-methyl-D-erythritol | cytosol | 2.7.7.60 | QUC03606.1 or QUC04848.1 | -
ATP:4-(Cytidine 5'-diphospho)-2-C-methyl-D-erythritol 2-phosphotransferase | 4--cytidine5-diphospho-2-C-methyl-D-erythritol + ATP -> ADP + H+ + 2-phospho-4--cytidine5-diphospho-2-C-methyl-D-erythritol | cytosol | 2.7.1.148 | QUC03528.1 | -
2-Phospho-4-(cytidine 5'-diphospho)-2-C-methyl-D-erythritol CMP-lyase (cyclizing) | 2-phospho-4--cytidine5-diphospho-2-C-methyl-D-erythritol <-> 2-C-methyl-D-erythritol2-4-cyclodiphosphate + CMP | cytosol | 4.6.1.12 | QUC04846.1 | -
(E)-4-hydroxy-3-methylbut-2-en-1-yl-diphosphate:oxidized ferredoxinoxidoreductase (hydrating) | 2 H+ + 2-C-methyl-D-erythritol2-4-cyclodiphosphate + 2 Reducedferredoxin -> H2O + 1-Hydroxy-2-methyl-2-butenyl 4-diphosphate + 2 Oxidizedferredoxin | cytosol | 1.17.7.1 | - | -
1-hydroxy-2-methyl-2-(E)-butenyl 4-diphosphate reductase (dmpp) | 1-Hydroxy-2-methyl-2-butenyl 4-diphosphate + NADH + H+ -> DMAPP + H2O + NAD | cytosol | 1.17.1.2 | QUC02204.1 | -
Dimethylallyl-diphosphate:isopentenyl-diphosphate | Isopentenyldiphosphate + DMAPP -> Geranyldiphosphate + PPi + H+ | cytosol | 2.5.1.1 | - | -
Geranyl-diphosphate:isopentenyl-diphosphate geranyltrans-transferase | Isopentenyldiphosphate + Geranyldiphosphate -> PPi + H+ + Farnesyldiphosphate | cytosol | 2.5.1.10 | - | -
(2E,6E)-farnesyl-diphosphate:isopentenyl-diphosphate farnesyltranstransferase (adding 4 isopentenyl units) | 4 Isopentenyldiphosphate + Farnesyldiphosphate -> 4 PPi + 4 H+ + all-trans-Heptaprenyl diphosphate | cytosol | 2.5.1.30 | - | -
isopentenyl-diphosphate:NAD(P)+ oxidoreductase | NADPH + H+ + 1-Hydroxy-2-methyl-2-butenyl 4-diphosphate -> H2O + NADP + Isopentenyldiphosphate | cytosol | 1.17.1.2 | QUC02204.1 | -
(2E,6E)-farnesyl-diphosphate:isopentenyl-diphosphate cistransferase (adding 8 isopentenyl units) | 7 Isopentenyldiphosphate + trans,trans,cis-Geranylgeranyl diphosphate -> 7 PPi + 7 H+ + Bactoprenyl diphosphate | cytosol | 2.5.1.31 | - | -
S-Adenosyl-L-methionine:protein-C-terminal-S-farnesyl-L-cysteine O-methyltransferase | Protein C-terminal S-farnesyl-L-cysteine methyl ester + S-Adenosyl-homocysteine -> Protein C-terminal S-farnesyl-L-cysteine + S-Adenosyl-L-methionine | cytosol | 2.1.1.100 | - | -
prenylcycteine methylesterase | H+ + Methanol + Protein C-terminal S-farnesyl-L-cysteine -> H2O + Protein C-terminal S-farnesyl-L-cysteine methyl ester | cytosol | 3.1.1.- | - | -

Subsystem: Terpenoid backbone biosynthesis